One subsystem of Path2Models BMID000000140367, a genome-scale metabolic model of Cellulomonas fimi (strain ATCC 484 / DSM 20113 / JCM 1341 / NBRC 15513 / NCIMB 8980 / NCTC 7547): 1 reaction and 2 genes.
The model assigns no subsystems; reactions are grouped by the KEGG pathway of their KEGG reaction, so a group may be only a fragment of its pathway. Arrows are two-way because the pipeline did not curate directions.

- H(+) + NADH(2-) + 3beta-hydroxy-5beta-pregnan-20-one <=> Pregnanediol + NAD(+) in the intracellular. Pregnanediol:NAD+ oxidoreductase (EC 1.1.1.53), encoded by Celf_2643 or Celf_3009.

Subsystem: Steroid hormone biosynthesis